4-ethylphenol degradation (anaerobic) in an organism or community that the file does not name
Subsystem of filtered-Reactions.tbl (DriesClose/Validation-PaRMMoSaHN), a genome-scale metabolic model of an organism or community that the file does not name. It holds 19 reactions and 2 genes.

1. Succinyl-CoA:acetyl-CoA C-acyltransferase, EC 2.3.1.9, 2.3.1.16
   CoA + 3-Oxoadipyl-CoA -> Acetyl-CoA + Succinyl-CoA  (cytosol)
   Genes: KDHFCO_04870 or KDHFCO_10185

2. acetyl-CoA:propanoyl-CoA 2-C-acetyltransferase, EC 2.3.1.9, 2.3.1.16
   Acetyl-CoA + Propionyl-CoA <-> CoA + 2-Methylacetoacetyl-CoA  (cytosol)
   Genes: KDHFCO_04870 or KDHFCO_10185

3. butanoyl-CoA:acetyl-CoA C-butanoyltransferase, EC 2.3.1.9, 2.3.1.16
   Acetyl-CoA + Butyryl-CoA <-> CoA + 3-Oxohexanoyl-CoA  (cytosol)
   Genes: KDHFCO_04870 or KDHFCO_10185

4. Octanoyl-CoA:acetyl-CoA C-acyltransferase, EC 2.3.1.9, 2.3.1.16
   Acetyl-CoA + Octanoyl-CoA <-> CoA + 3-Oxodecanoyl-CoA  (cytosol)
   Genes: KDHFCO_04870 or KDHFCO_10185

5. myristoyl-CoA:acetylCoA C-myristoyltransferase, EC 2.3.1.9, 2.3.1.16
   Acetyl-CoA + Myristoyl-CoA <-> CoA + 3-Oxopalmitoyl-CoA  (cytosol)
   Genes: KDHFCO_04870 or KDHFCO_10185

6. Decanoyl-CoA:acetyl-CoA C-acyltransferase, EC 2.3.1.9, 2.3.1.16
   Acetyl-CoA + Decanoyl-CoA <-> CoA + 3-Oxododecanoyl-CoA  (cytosol)
   Genes: KDHFCO_04870 or KDHFCO_10185

7. Hexanoyl-CoA:acetyl-CoA C-acyltransferase, EC 2.3.1.9, 2.3.1.16
   Acetyl-CoA + Hexanoyl-CoA <-> CoA + 3-Oxooctanoyl-CoA  (cytosol)
   Genes: KDHFCO_04870 or KDHFCO_10185

8. rxn03796, EC 2.3.1.9, 2.3.1.16
   CoA + Benzoyl acetyl-CoA <-> H+ + Acetyl-CoA + Benzoyl-CoA  (cytosol)
   Genes: KDHFCO_04870 or KDHFCO_10185

9. Acyl-CoA:acetyl-CoA C-acyltransferase, EC 2.3.1.9, 2.3.1.16
   Acetyl-CoA + Acyl-CoA <-> CoA + 3-Oxoacyl-CoA  (cytosol)
   Genes: KDHFCO_04870 or KDHFCO_10185

10. Lauroyl-CoA:acetyl-CoA C-acyltransferase, EC 2.3.1.9, 2.3.1.16
   Acetyl-CoA + Lauroyl-CoA <-> CoA + 3-Oxotetradecanoyl-CoA  (cytosol)
   Genes: KDHFCO_04870 or KDHFCO_10185

11. rxn07681, EC 2.3.1.9, 2.3.1.16
   Acetyl-CoA + OPC6-CoA <-> CoA + 3-Oxo-OPC8-CoA  (cytosol)
   Genes: KDHFCO_04870 or KDHFCO_10185

12. rxn07685, EC 2.3.1.9, 2.3.1.16
   Acetyl-CoA + OPC4-CoA <-> CoA + 3-Oxo-OPC6-CoA  (cytosol)
   Genes: KDHFCO_04870 or KDHFCO_10185

13. rxn07689, EC 2.3.1.9, 2.3.1.16
   Acetyl-CoA + (+)-7-Isojasmonic acid CoA <-> CoA + 3-Oxo-OPC4-CoA  (cytosol)
   Genes: KDHFCO_04870 or KDHFCO_10185

14. rxn07727, EC 2.3.1.9, 2.3.1.16
   Acetyl-CoA + (4Z,7Z,10Z,13Z,16Z,19Z)-Docosahexaenoyl-CoA <-> CoA + (6Z,9Z,12Z,15Z,18Z,21Z)-3-Oxotetracosahexa-6,9,12,15,18,21-enoyl-CoA  (cytosol)
   Genes: KDHFCO_04870 or KDHFCO_10185

15. rxn07743, EC 2.3.1.9, 2.3.1.16
   Acetyl-CoA + (4Z,7Z,10Z,13Z,16Z)-Docosapentaenoyl-CoA <-> CoA + (6Z,9Z,12Z,15Z,18Z)-3-Oxotetracosapenta-6,9,12,15,18-enoyl-CoA  (cytosol)
   Genes: KDHFCO_04870 or KDHFCO_10185

16. 7-methyl-3-oxo-6-octenoyl-CoA:acetyl-CoA C-acyltransferase, EC 2.3.1.9, 2.3.1.16
   CoA + 7-Methyl-3-oxo-6-octenoyl-CoA <-> Acetyl-CoA + 5-Methylhex-4-enoyl-CoA  (cytosol)
   Genes: KDHFCO_04870 or KDHFCO_10185

17. 3-methylcrotonyl-CoA:acetyl-CoA C-acyltransferase, EC 2.3.1.9, 2.3.1.16
   CoA + 5-Methyl-3-oxo-4-hexenoyl-CoA <-> H+ + Acetyl-CoA + Dimethylacryloyl-CoA  (cytosol)
   Genes: KDHFCO_04870 or KDHFCO_10185

18. acetyl-CoA C-acyltransferase, putative / 3-ketoacyl-CoA thiolase, putative, EC 2.3.1.9, 2.3.1.16
   CoA + 3alpha,7alpha-Dihydroxy-5beta-24-oxocholestanoyl-CoA -> Propionyl-CoA + Chenodeoxyglycocholoyl-CoA  (cytosol)
   Genes: KDHFCO_04870 or KDHFCO_10185

19. 3-ketoacyl-CoA thiolase, EC 2.3.1.9, 2.3.1.16
   CoA + 3-Oxostearoyl-CoA -> H+ + Acetyl-CoA + Palmitoyl-CoA  (cytosol)
   Genes: KDHFCO_04870 or KDHFCO_10185

Genes: KDHFCO_04870, KDHFCO_10185